Reactions with no subsystem in [Clostridium] scindens 1 (metagenomic species pangenome msp_0193) (part 1 of 3)
Subsystem of Gut microbiome atlas model msp_0193, a genome-scale metabolic model of [Clostridium] scindens 1 (metagenomic species pangenome msp_0193). It holds 462 reactions.

1. NADH:hydrogen-peroxide oxidoreductase (rxn00066), EC 1.11.1.1
   NADH + H2O2 + H+ → 2 H2O + NAD  (cytosol)

2. Triphosphate phosphohydrolase (rxn00106), EC 3.6.1.25, 3.6.1.1
   Phosphate + PPi → H2O + Triphosphate  (cytosol)

3. ATP:polyphosphate phosphotransferase (rxn00104), EC 2.7.4.1
   ADP + H+ + Triphosphate → ATP + PPi  (cytosol)

4. adenylate kinase (Inorganic triphosphate) (rxn10052), EC 2.7.4.3
   AMP + H+ + Triphosphate ⇌ ADP + PPi  (cytosol)

5. Adenosine 3',5'-bisphosphate 3'(2')-phosphohydrolase (rxn00137), EC 3.1.3.7
   H2O + Adenosine 3-5-bisphosphate → Phosphate + AMP + H+  (cytosol)

6. S-Adenosyl-L-homocysteine aminohydrolase (rxn00142), EC 3.5.4.28
   NH3 + S-Inosyl-L-homocysteine → H2O + S-Adenosyl-homocysteine + H+  (cytosol)

7. S-Adenosyl-L-methionine:uroporphyrin-III C-methyltransferase (rxn02776), EC 2.1.1.107
   2 S-Adenosyl-L-methionine + 2 H+ + Uroporphyrin III ⇌ 2 S-Adenosyl-homocysteine + Sirohydrochlorin  (cytosol)

8. S-adenosyl-L-methionine:arsenite As-methyltransferase (rxn04009), EC 2.1.1.137
   S-Adenosyl-L-methionine + Arsenite ⇌ S-Adenosyl-homocysteine + 2 H+ + Methylarsonate  (cytosol)

9. S-adenosyl-L-methionine:cobalt-factor-II C20-methyltransferase (rxn04046), EC 2.1.1.151
   S-Adenosyl-L-methionine + Cobalt-precorrin 2 ⇌ S-Adenosyl-homocysteine + H+ + Cobalt-precorrin 3  (cytosol)

10. uroporphyrinogen methyltransferase (rxn09557), EC 2.1.1.107
   2 S-Adenosyl-L-methionine + UroporphyrinogenIII ⇌ 2 S-Adenosyl-homocysteine + 4 H+ + Sirohydrochlorin  (cytosol)

11. sirohydrochlorin ferrochelatase (rxn12221)
   Fe2+ + Sirohydrochlorin ⇌ 2 H+ + Siroheme  (cytosol)

12. Biomass_Bacteria
   54.613 H2O + 59.98 ATP + 0.001787 NAD + 4.5e-05 NADH + 0.000335 NADPH + 0.000112 NADP + 0.000168 CoA + 0.01128 NH3 + 0.000223 FAD + 0.000223 Pyridoxal phosphate + 0.000223 S-Adenosyl-L-methionine + 0.000279 Acetyl-CoA + 0.2557 L-Glutamate + 0.000223 Heme + 0.003008 Mn2+ + 0.5953 Glycine + 0.003008 Zn2+ + 0.4991 L-Alanine + 0.2091 GTP + 0.3334 L-Lysine + 0.2342 L-Aspartate + 0.000223 GSH + 0.00376 Sulfate + 0.2874 L-Arginine + 0.1298 CTP + 0.2557 L-Glutamine + 0.2097 L-Serine + 0.000223 TPP + 0.003008 Cu2+ + 0.1493 L-Methionine + 0.1401 UTP + 0.004512 Ca2+ + 0.05523 L-Tryptophan + 0.18 L-Phenylalanine + 0.134 L-Tyrosine + 3.1e-05 Malonyl-CoA + 9.8e-05 Succinyl-CoA + 0.08899 L-Cysteine + 0.000223 Tetrahydrofolate + 0.004512 Cl- + 0.4378 L-Leucine + 0.02481 dATP + 0.03327 Putrescine + 0.0921 L-Histidine + 0.000223 5-10-Methylenetetrahydrofolate + 0.2148 L-Proline + 0.2342 L-Asparagine + 0.003008 Co2+ + 0.4119 L-Valine + 0.2465 L-Threonine + 0.000223 10-Formyltetrahydrofolate + 0.000223 Chorismate + 0.000223 Riboflavin + 0.02561 dGTP + 0.007519 Mg + 0.006744 Spermidine + 0.2823 L-Isoleucine + 0.000223 5-Methyltetrahydrofolate + 0.02561 dCTP + 0.02481 TTP + 0.000223 Siroheme + 5.5e-05 Bactoprenyl diphosphate + 0.006767 Fe2+ + 0.006767 fe3 + 0.001345 two linked disacharide tripeptide murein units (uncrosslinked, middle of chain) + 0.000605 two disacharide linked murein units, tripeptide crosslinked tetrapeptide (A2pm->D-ala) (middle of chain) + 0.005381 two linked disacharide tetrapeptide murein units (uncrosslinked, middle of chain) + 0.005448 two disacharide linked murein units, tetrapeptide corsslinked tetrapeptide (A2pm->D-ala) (middle of chain) + 0.000673 three disacharide linked murein units (tetrapeptide crosslinked tetrapeptide (A2pm->D-ala) & tetrapeptide corsslinked tetrapeptide (A2pm->D-ala)) (middle of chain) → 59.81 ADP + 58.8062 Phosphate + 0.7498 PPi + 59.81 H+ + Biomass  (cytosol)

13. 2,3-Diaminopropionate ammonia-lyase (rxn00144), EC 4.3.1.15
   H2O + H+ + 2,3-Diaminopropionate → 2 NH3 + Pyruvate  (cytosol)

14. N5-(L-1-carboxyethyl)-L-ornithine:NADP+ oxidoreductase (rxn00466), EC 1.5.1.24
   NADPH + Pyruvate + Ornithine + H+ → H2O + NADP + N5-(L-1-Carboxyethyl)-L-ornithine  (cytosol)

15. Cystathionine L-homocysteine-lyase (deaminating) (rxn00950), EC 4.4.1.8
   H2O + Cystathionine ⇌ NH3 + Pyruvate + Homocysteine  (cytosol)

16. 2-Acetolactate pyruvate-lyase (carboxylating) (rxn02185), EC 2.2.1.6
   TPP + ALCTT ⇌ Pyruvate + 2-Hydroxyethyl-ThPP  (cytosol)

17. (2S)-2-{[1-(R)-carboxyethyl]amino}pentanoate dehydrogenase (NAD+, (rxn02650), EC 1.5.1.28
   NADH + Pyruvate + H+ + L-Norvaline → H2O + NAD + (2S)-2-{[1-(R)-Carboxyethyl]amino}pentanoate  (cytosol)

18. rxn05938, EC 1.2.7.1
   CoA + Pyruvate + Oxidizedferredoxin → CO2 + Acetyl-CoA + H+ + Reducedferredoxin  (cytosol)

19. Acetyl-CoA:maltose O-acetyltransferase (rxn01133), EC 2.3.1.79
   Acetyl-CoA + Maltose → CoA + Acetyl-maltose  (cytosol)

20. Acetyl-CoA:kanamycin-B N6'-acetyltransferase (rxn01379), EC 2.3.1.82
   Acetyl-CoA + Bekanamycin → CoA + H+ + N6'-Acetylkanamycin-B  (cytosol)

21. Acetyl-CoA:chloramphenicol O3-acetyltransferase (rxn02199), EC 2.3.1.28
   Acetyl-CoA + Chloramphenicol → CoA + Chloramphenicol 3-acetate  (cytosol)

22. Acyl-CoA:beta-D-galactoside 6-acetyltransferase (rxn06190), EC 2.3.1.18
   Acetyl-CoA + beta-D-Galactoside → CoA + 6-Acetyl-beta-D-galactoside  (cytosol)

23. Acetyl-CoA:carbon-dioxide ligase (ADP-forming) (rxn06673), EC 6.4.1.2
   Acetyl-CoA + Carboxybiotin-carboxyl-carrier protein → Malonyl-CoA + Holo-[carboxylase]  (cytosol)

24. biotin-carboxyl-carrier-protein:carbon-dioxide ligase (ADP-forming) (rxn06672), EC 6.3.4.14
   ATP + H2CO3 + Holo-[carboxylase] ⇌ ADP + Phosphate + H+ + Carboxybiotin-carboxyl-carrier protein  (cytosol)

25. D-glucose O-acetyltransferase (rxn08607), EC 2.3.1.79
   Acetyl-CoA + D-Glucose → CoA + 6-Acetyl-D-glucose  (cytosol)

26. Spermidine acetyltransferase (N8) (rxn09265), EC 2.3.1.57
   Acetyl-CoA + Spermidine → CoA + H+ + N8-Acetylspermidine  (cytosol)

27. Spermidine acetyltransferase (spermine) (rxn09949), EC 2.3.1.57
   2 Acetyl-CoA + Spermine → 2 CoA + 2 H+ + N1,N12-Diacetylspermine  (cytosol)

28. alpha-ketoglutarate:CoA ligase (rxn10434), EC 4.1.3.-
   Acetyl-CoA + 2-Oxoglutarate → CoA + H+ + trans-homoaconitate  (cytosol)

29. acetyl-CoA:phosphinothricin N-acetyltransferase (rxn14279), EC 2.3.1.183
   Acetyl-CoA + Phosphinothricin ⇌ CoA + N-Acetylphinothricin  (cytosol)

30. L-Glutamate:ferredoxin oxidoreductase (transaminating) (rxn05760), EC 1.4.7.1
   2 L-Glutamate + Oxidizedferredoxin ⇌ 2-Oxoglutarate + L-Glutamine + 2 H+ + Reducedferredoxin  (cytosol)

31. 4-Hydroxy-L-glutamate:2-oxoglutarate aminotransferase (rxn02339), EC 2.6.1.23, 2.6.1.1
   2-Oxoglutarate + 4-Hydroxy-L-glutamate ⇌ L-Glutamate + 4-Hydroxy-2-oxoglutarate  (cytosol)

32. 10-Formyltetrahydrofolate:L-glutamate ligase (ADP-forming) (rxn01210), EC 6.3.2.12, 6.3.2.17
   ATP + L-Glutamate + 10-Formyltetrahydrofolate → ADP + Phosphate + H+ + 10-Formyl-THF-L-glutamate  (cytosol)

33. 10-Formyltetrahydrofolyl L-glutamate:L-glutamate gamma-ligase (rxn06882), EC 6.3.2.17
   ATP + L-Glutamate + 10-Formyl-THF-L-glutamate → ADP + Phosphate + H+ + 10-Formyl-THF-polyglutamate  (cytosol)

34. Oxalosuccinate:NADP+ oxidoreductase (decarboxylating) (rxn05794), EC 1.1.1.42
   NADPH + CO2 + 2-Oxoglutarate → NADP + 2 H+ + Oxalosuccinate  (cytosol)

35. 2-oxoglutarate synthase (rev) (rxn05939), EC 1.2.7.3
   CO2 + H+ + Succinyl-CoA + Reducedferredoxin ⇌ CoA + 2-Oxoglutarate + Oxidizedferredoxin  (cytosol)

36. rxn11732, EC 1.1.1.95
   NADH + 2-Oxoglutarate + H+ → NAD + 2-Hydroxyglutarate  (cytosol)

37. Reduced ferredoxin:H+ oxidoreductase (rxn05759), EC 1.12.7.2
   2 Oxidizedferredoxin + H2 → 2 H+ + 2 Reducedferredoxin  (cytosol)

38. Ferredoxin:NADP+ oxidoreductase (rxn05937), EC 1.18.1.2
   NADP + H+ + Reducedferredoxin ⇌ NADPH + Oxidizedferredoxin  (cytosol)

39. 2-oxobutanoate:ferredoxin 2-oxidoreductase (CoA-propionylating) (rxn05940), EC 1.2.7.1, 1.2.7.2
   CoA + 2-Oxobutyrate + Oxidizedferredoxin ⇌ CO2 + H+ + Propionyl-CoA + Reducedferredoxin  (cytosol)

40. 3-(indol-3-yl)pyruvate:ferredoxin oxidoreductase (rxn07193), EC 1.2.7.8
   CO2 + H+ + S-2-(Indol-3-yl)acetyl-CoA + Reducedferredoxin → CoA + Indolepyruvate + Oxidizedferredoxin  (cytosol)

41. Phosphoenolpyruvate:protein-L-histidine N-pros-phosphotransferase (rxn06200), EC 2.7.3.9
   Pyruvate + H+ + Protein N-pros-phosphohistidine → Phosphoenolpyruvate + Protein histidine  (cytosol)

42. CTP:pyruvate O2-phosphotransferase (rxn00411), EC 2.7.1.40
   Phosphoenolpyruvate + CDP → Pyruvate + CTP  (cytosol)

43. PDH2 (rxn10951), EC 1.2.7.1
   CoA + Pyruvate + FMN + H+ → CO2 + Acetyl-CoA + FMNH2  (cytosol)

44. cob(II)yrinic acid-a,c-diamide:FMN oxidoreductase (rxn03533), EC 1.16.8.1
   FMN + 2 H+ + 2 Cob(II)yrinate diamide ⇌ FMNH2 + 2 Cob(I)yrinate diamide  (cytosol)

45. TMDSf (rxn11007), EC 2.1.1.45
   5-10-Methylenetetrahydrofolate + dUMP + FMNH2 ⇌ FMN + Tetrahydrofolate + dTMP  (cytosol)

46. 5,6,7,8-Tetrahydrofolate:NAD+ oxidoreductase (rxn00685), EC 1.5.1.3
   NAD + Tetrahydrofolate → NADH + 3 H+ + Folate  (cytosol)

47. 5,6,7,8-Tetrahydrofolate:NADP+ oxidoreductase (rxn00687), EC 1.5.1.3
   NADP + Tetrahydrofolate → NADPH + 3 H+ + Folate  (cytosol)

48. glycine-cleavage system (lipoamide) irreversible, mitochondrial (rxn09498), EC 2.1.2.10
   Tetrahydrofolate + S-aminomethyldihydrolipoamide ⇌ NH3 + 5-10-Methylenetetrahydrofolate + Dihydrolipoamide  (cytosol)

49. 5-Methyltetrahyfrofolate:(acceptor) oxidoreductase (rxn00909), EC 1.5.1.20, 1.7.99.5
   5-10-Methylenetetrahydrofolate + FADH2 ⇌ FAD + 5-Methyltetrahydrofolate  (cytosol)

50. Dihydrolipoamide:NAD+ oxidoreductase (rxn01241), EC 1.8.1.4
   NAD + Dihydrolipoamide ⇌ NADH + H+ + Lipoamide  (cytosol)

51. glycine-cleavage complex (lipoamide), mitochondrial (rxn09499), EC 1.4.4.2
   Glycine + H+ + Lipoamide ⇌ CO2 + S-aminomethyldihydrolipoamide  (cytosol)

52. rxn90004, EC 2.7.1.40
   Pyruvate + dCTP ⇌ Phosphoenolpyruvate + dCDP  (cytosol)

53. UTP:pyruvate O2-phosphotransferase (rxn00460), EC 2.7.1.40
   UDP + Phosphoenolpyruvate → Pyruvate + UTP  (cytosol)

54. rxn90005, EC 2.7.1.40
   Pyruvate + TTP ⇌ Phosphoenolpyruvate + dTDP  (cytosol)

55. ITP:pyruvate O2-phosphotransferase (rxn00517), EC 2.7.1.40
   Phosphoenolpyruvate + IDP → Pyruvate + ITP  (cytosol)

56. ITP:D-fructose-6-phosphate 1-phosphotransferase (rxn00557), EC 2.7.1.11
   ITP + D-fructose-6-phosphate → IDP + D-fructose-1,6-bisphosphate  (cytosol)

57. adentylate kinase (ITP) (rxn08067), EC 2.7.4.3
   AMP + ITP ⇌ ADP + IDP  (cytosol)

58. ITP:Sedoheptulose 7-phosphate 1-phosphotransferase (rxn01348), EC 2.7.1.11
   ITP + Sedoheptulose7-phosphate → IDP + Sedoheptulose 1,7-bisphosphate  (cytosol)

59. UTP:D-fructose-6-phosphate 1-phosphotransferase (rxn00556), EC 2.7.1.11
   UTP + D-fructose-6-phosphate → UDP + D-fructose-1,6-bisphosphate  (cytosol)

60. UTP:Sedoheptulose 7-phosphate 1-phosphotransferase (rxn01347), EC 2.7.1.11
   UTP + Sedoheptulose7-phosphate → UDP + Sedoheptulose 1,7-bisphosphate  (cytosol)

61. UDP-N-acetylglucosamine diphosphorylase (rxn09486), EC 2.7.7.23
   UTP + N-Acetyl-D-glucosamine1-phosphate ⇌ PPi + UDP-N-acetyl-D-galactosamine  (cytosol)

62. CTP:D-fructose-6-phosphate 1-phosphotransferase (rxn00554), EC 2.7.1.11
   CTP + D-fructose-6-phosphate → CDP + D-fructose-1,6-bisphosphate  (cytosol)

63. CTP:Sedoheptulose 7-phosphate 1-phosphotransferase (rxn01346), EC 2.7.1.11
   CTP + Sedoheptulose7-phosphate → CDP + Sedoheptulose 1,7-bisphosphate  (cytosol)

64. CTP:N-acylneuraminate cytidylyltransferase (rxn01892), EC 2.7.7.43
   CTP + N-Acylneuraminate → PPi + CMP-N-acylneuraminate  (cytosol)

65. CDP-diacylglycerol synthetase (n-C12:0) (rxn08306), EC 2.7.7.41
   CTP + 1,2-didodecanoyl-sn-glycerol 3-phosphate ⇌ PPi + CDP-1,2-didodecanoylglycerol  (cytosol)

66. Phosphatidylglycerol synthase (n-C12:0) (rxn09108), EC 2.7.8.5
   Glycerol-3-phosphate + CDP-1,2-didodecanoylglycerol ⇌ CMP + Phosphatidylglycerophosphate didodecanoyl  (cytosol)

67. Phosphatidylserine syntase (n-C12:0) (rxn09205), EC 2.7.8.8
   L-Serine + CDP-1,2-didodecanoylglycerol → CMP + H+ + phosphatidylserine didodecanoyl  (cytosol)

68. Phosphatidylserine decarboxylase (n-C12:0) (rxn09197), EC 4.1.1.65
   2 H+ + phosphatidylserine didodecanoyl ⇌ CO2 + phosphatidylethanolamine didodecanoyl  (cytosol)

69. CDP-diacylglycerol synthetase (n-C14:0) (rxn08307), EC 2.7.7.41
   CTP + 1,2-ditetradecanoyl-sn-glycerol 3-phosphate ⇌ PPi + CDP-1,2-ditetradecanoylglycerol  (cytosol)

70. Phosphatidylglycerol synthase (n-C14:0) (rxn09109), EC 2.7.8.5
   Glycerol-3-phosphate + CDP-1,2-ditetradecanoylglycerol ⇌ CMP + Phosphatidylglycerophosphate ditetradecanoyl  (cytosol)

71. Phosphatidylserine syntase (n-C14:0) (rxn09206), EC 2.7.8.8
   L-Serine + CDP-1,2-ditetradecanoylglycerol → CMP + H+ + phosphatidylserine ditetradecanoyl  (cytosol)

72. Phosphatidylserine decarboxylase (n-C14:0) (rxn09198), EC 4.1.1.65
   2 H+ + phosphatidylserine ditetradecanoyl ⇌ CO2 + phosphatidylethanolamine ditetradecanoyl  (cytosol)

73. CDP-diacylglycerol synthetase (n-C14:1) (rxn08308), EC 2.7.7.41
   CTP + 1,2-ditetradec-7-enoyl-sn-glycerol 3-phosphate ⇌ PPi + CDP-1,2-ditetradec-7-enoylglycerol  (cytosol)

74. Phosphatidylglycerol synthase (n-C14:1) (rxn09110), EC 2.7.8.5
   Glycerol-3-phosphate + CDP-1,2-ditetradec-7-enoylglycerol ⇌ CMP + Phosphatidylglycerophosphate ditetradec-7-enoyl  (cytosol)

75. Phosphatidylserine syntase (n-C14:1) (rxn09207), EC 2.7.8.8
   L-Serine + CDP-1,2-ditetradec-7-enoylglycerol → CMP + H+ + phosphatidylserine ditetradec-7-enoyl  (cytosol)

76. Phosphatidylserine decarboxylase (n-C14:1) (rxn09199), EC 4.1.1.65
   2 H+ + phosphatidylserine ditetradec-7-enoyl ⇌ CO2 + phosphatidylethanolamine ditetradec-7-enoyl  (cytosol)

77. CDP-diacylglycerol synthetase (n-C16:0) (rxn08309), EC 2.7.7.41
   CTP + 1,2-dihexadecanoyl-sn-glycerol 3-phosphate ⇌ PPi + CDP-1,2-dihexadecanoylglycerol  (cytosol)

78. Phosphatidylglycerol synthase (n-C16:0) (rxn09111), EC 2.7.8.5
   Glycerol-3-phosphate + CDP-1,2-dihexadecanoylglycerol → CMP + Phosphatidylglycerophosphate dihexadecanoyl  (cytosol)

79. Phosphatidylserine syntase (n-C16:0) (rxn09208), EC 2.7.8.8
   L-Serine + CDP-1,2-dihexadecanoylglycerol → CMP + H+ + phosphatidylserine dihexadecanoyl  (cytosol)

80. Phosphatidylserine decarboxylase (n-C16:0) (rxn09200), EC 4.1.1.65
   2 H+ + phosphatidylserine dihexadecanoyl ⇌ CO2 + phosphatidylethanolamine dihexadecanoyl  (cytosol)

81. CDP-diacylglycerol synthetase (n-C16:1) (rxn08310), EC 2.7.7.41
   CTP + 1,2-dihexadec-9-enoyl-sn-glycerol 3-phosphate ⇌ PPi + CDP-1,2-dihexadec-9-enoylglycerol  (cytosol)

82. Phosphatidylglycerol synthase (n-C16:1) (rxn09112), EC 2.7.8.5
   Glycerol-3-phosphate + CDP-1,2-dihexadec-9-enoylglycerol ⇌ CMP + Phosphatidylglycerophosphate dihexadec-9-enoyl  (cytosol)

83. Phosphatidylserine syntase (n-C16:1) (rxn09209), EC 2.7.8.8
   L-Serine + CDP-1,2-dihexadec-9-enoylglycerol → CMP + H+ + phosphatidylserine dihexadec-9-enoyl  (cytosol)

84. Phosphatidylserine decarboxylase (n-C16:1) (rxn09201), EC 4.1.1.65
   2 H+ + phosphatidylserine dihexadec-9-enoyl ⇌ CO2 + phosphatidylethanolamine dihexadec-9enoyl  (cytosol)

85. cyclopropane fatty acid synthase (Phosphatidylethanolamine, n-C16:0) (rxn08206), EC 2.1.1.79
   2 S-Adenosyl-L-methionine + phosphatidylethanolamine dihexadec-9enoyl → 2 S-Adenosyl-homocysteine + 3 H+ + cyclopropane phosphatidylethanolamine dihexadec-9,10-cyclo-anoyl  (cytosol)

86. CDP-diacylglycerol synthetase (n-C18:0) (rxn08311), EC 2.7.7.41
   CTP + 1,2-dioctadecanoyl-sn-glycerol 3-phosphate ⇌ PPi + CDP-1,2-dioctadecanoylglycerol  (cytosol)

87. Phosphatidylglycerol synthase (n-C18:0) (rxn09113), EC 2.7.8.5
   Glycerol-3-phosphate + CDP-1,2-dioctadecanoylglycerol ⇌ CMP + Phosphatidylglycerophosphate dioctadecanoyl  (cytosol)

88. Phosphatidylserine syntase (n-C18:0) (rxn09210), EC 2.7.8.8
   L-Serine + CDP-1,2-dioctadecanoylglycerol → CMP + H+ + phosphatidylserine dioctadecanoyl  (cytosol)

89. Phosphatidylserine decarboxylase (n-C18:0) (rxn09202), EC 4.1.1.65
   2 H+ + phosphatidylserine dioctadecanoyl ⇌ CO2 + phosphatidylethanolamine dioctadecanoyl  (cytosol)

90. CDP-diacylglycerol synthetase (n-C18:1) (rxn08312), EC 2.7.7.41
   CTP + 1,2-dioctadec-11-enoyl-sn-glycerol 3-phosphate ⇌ PPi + CDP-1,2-dioctadec-11-enoylglycerol  (cytosol)

91. Phosphatidylglycerol synthase (n-C18:1) (rxn09114), EC 2.7.8.5
   Glycerol-3-phosphate + CDP-1,2-dioctadec-11-enoylglycerol ⇌ CMP + Phosphatidylglycerophosphate dioctadec-11-enoyl  (cytosol)

92. Phosphatidylserine syntase (n-C18:1) (rxn09211), EC 2.7.8.8
   L-Serine + CDP-1,2-dioctadec-11-enoylglycerol → CMP + H+ + phosphatidylserine dioctadec-11-enoyl  (cytosol)

93. Phosphatidylserine decarboxylase (n-C18:1) (rxn09203), EC 4.1.1.65
   2 H+ + phosphatidylserine dioctadec-11-enoyl ⇌ CO2 + phosphatidylethanolamine dioctadec-11-enoyl  (cytosol)

94. cyclopropane fatty acid synthase (Phosphatidylethanolamine, n-C18:0) (rxn08208), EC 2.1.1.79
   2 S-Adenosyl-L-methionine + phosphatidylethanolamine dioctadec-11-enoyl → 2 S-Adenosyl-homocysteine + 3 H+ + cyclopropane phosphatidylethanolamine dioctadec-11,12-cyclo-anoyl  (cytosol)

95. ribonucleoside-triphosphate reductase (CTP) (flavodoxin) (rxn09237)
   CTP + flavodoxin (reduced) ⇌ H2O + dCTP + flavodoxin (oxidized)  (cytosol)

96. flavodoxin reductase (NADPH) (rxn08519), EC 1.18.1.2
   NADPH + H+ + flavodoxin (oxidized) ⇌ NADP + flavodoxin (reduced)  (cytosol)

97. ribonucleoside-triphosphate reductase (ATP) (flavodoxin) (rxn09235)
   ATP + flavodoxin (reduced) ⇌ H2O + dATP + flavodoxin (oxidized)  (cytosol)

98. rxn90003, EC 2.7.2.3
   H+ + dATP + 3-Phosphoglycerate ⇌ dADP + 1,3-Bisphospho-D-glycerate  (cytosol)

99. 3-Phospho-D-glyceroyl phosphate phosphohydrolase (rxn01103), EC 3.6.1.7
   H2O + 1,3-Bisphospho-D-glycerate → Phosphate + 2 H+ + 3-Phosphoglycerate  (cytosol)

100. rxn90002, EC 2.7.2.3
   H+ + 3-Phosphoglycerate + dGTP ⇌ 1,3-Bisphospho-D-glycerate + dGDP  (cytosol)

101. mevalonate kinase (ctp) (rxn09616), EC 2.7.1.36
   CTP + Mevalonic acid → CDP + 5-phosphomevalonate  (cytosol)

102. phosphopantothenate-cysteine ligase (rxn10003), EC 6.3.2.5
   CTP + L-Cysteine + 4-phosphopantothenate → Phosphate + H+ + CDP + (R)-4'-Phosphopantothenoyl-L-cysteine  (cytosol)

103. isoheptadecanoyl-phosphatidate cytidylyltransferase (rxn10220), EC 2.7.7.41
   CTP + 1,2-diisoheptadecanoyl-sn-glycerol 3-phosphate ⇌ PPi + CDP-1,2-diisoheptadecanoylglycerol  (cytosol)

104. isoheptadecanoyl-CDPdiacylglycerol-serine O-phosphatidyltransferase (rxn10226), EC 2.7.8.8
   L-Serine + CDP-1,2-diisoheptadecanoylglycerol → CMP + H+ + Diisoheptadecanoylphosphatidylserine  (cytosol)

105. isoheptadecanoyl-CDPdiacylglycerol:sn-glycerol-3-phosphate 3-phosphatidyltransferase (rxn10259), EC 2.7.8.5
   Glycerol-3-phosphate + CDP-1,2-diisoheptadecanoylglycerol → CMP + Diisoheptadecanoylphosphatidylglycerophosphate  (cytosol)

106. anteisoheptadecanoyl-phosphatidate cytidylyltransferase (rxn10221), EC 2.7.7.41
   CTP + 1,2-dianteisoheptadecanoyl-sn-glycerol 3-phosphate ⇌ PPi + CDP-1,2-dianteisoheptadecanoylglycerol  (cytosol)

107. anteisoheptadecanoyl-CDPdiacylglycerol-serine O-phosphatidyltransferase (rxn10227), EC 2.7.8.8
   L-Serine + CDP-1,2-dianteisoheptadecanoylglycerol → CMP + H+ + Dianteisoheptadecanoylphosphatidylserine  (cytosol)

108. anteisoheptadecanoyl-CDPdiacylglycerol:sn-glycerol-3-phosphate 3-phosphatidyltransferase (rxn10260), EC 2.7.8.5
   Glycerol-3-phosphate + CDP-1,2-dianteisoheptadecanoylglycerol → CMP + Dianteisoheptadecanoylphosphatidylglycerophosphate  (cytosol)

109. isotetradecanoyl-phosphatidate cytidylyltransferase (rxn10222), EC 2.7.7.41
   CTP + 1,2-diisotetradecanoyl-sn-glycerol 3-phosphate ⇌ PPi + CDP-1,2-diisotetradecanoylglycerol  (cytosol)

110. isotetradecanoyl-CDPdiacylglycerol-serine O-phosphatidyltransferase (rxn10228), EC 2.7.8.8
   L-Serine + CDP-1,2-diisotetradecanoylglycerol → CMP + H+ + Diisotetradecanoylphosphatidylserine  (cytosol)

111. isotetradecanoyl-CDPdiacylglycerol:sn-glycerol-3-phosphate 3-phosphatidyltransferase (rxn10261), EC 2.7.8.5
   Glycerol-3-phosphate + CDP-1,2-diisotetradecanoylglycerol → CMP + Diisotetradecanoylphosphatidylglycerophosphate  (cytosol)

112. isopentadecanoyl-phosphatidate cytidylyltransferase (rxn10223), EC 2.7.7.41
   CTP + 1,2-diisopentadecanoyl-sn-glycerol 3-phosphate ⇌ PPi + CDP-1,2-diisopentadecanoylglycerol  (cytosol)

113. isopentadecanoyl-CDPdiacylglycerol-serine O-phosphatidyltransferase (rxn10229), EC 2.7.8.8
   L-Serine + CDP-1,2-diisopentadecanoylglycerol → CMP + H+ + Diisopentadecanoylphosphatidylserine  (cytosol)

114. isopentadecanoyl-CDPdiacylglycerol:sn-glycerol-3-phosphate 3-phosphatidyltransferase (rxn10262), EC 2.7.8.5
   Glycerol-3-phosphate + CDP-1,2-diisopentadecanoylglycerol → CMP + Diisopentadecanoylphosphatidylglycerophosphate  (cytosol)

115. anteisopentadecanoyl-phosphatidate cytidylyltransferase (rxn10224), EC 2.7.7.41
   CTP + 1,2-dianteisopentadecanoyl-sn-glycerol 3-phosphate ⇌ PPi + CDP-1,2-dianteisopentadecanoylglycerol  (cytosol)

116. anteisopentadecanoyl-CDPdiacylglycerol-serine O-phosphatidyltransferase (rxn10230), EC 2.7.8.8
   L-Serine + CDP-1,2-dianteisopentadecanoylglycerol → CMP + H+ + Dianteisopentadecanoylphosphatidylserine  (cytosol)

117. anteisopentadecanoyl-CDPdiacylglycerol:sn-glycerol-3-phosphate 3-phosphatidyltransferase (rxn10263), EC 2.7.8.5
   Glycerol-3-phosphate + CDP-1,2-dianteisopentadecanoylglycerol → CMP + Dianteisopentadecanoylphosphatidylglycerophosphate  (cytosol)

118. isohexadecanoyl-phosphatidate cytidylyltransferase (rxn10225), EC 2.7.7.41
   CTP + 1,2-diisohexadecanoyl-sn-glycerol 3-phosphate ⇌ PPi + CDP-1,2-diisohexadecanoylglycerol  (cytosol)

119. isohexadecanoyl-CDPdiacylglycerol-serine O-phosphatidyltransferase (rxn10231), EC 2.7.8.8
   L-Serine + CDP-1,2-diisohexadecanoylglycerol → CMP + H+ + Diisohexadecanoylphosphatidylserine  (cytosol)

120. isohexadecanoyl-CDPdiacylglycerol:sn-glycerol-3-phosphate 3-phosphatidyltransferase (rxn10264), EC 2.7.8.5
   Glycerol-3-phosphate + CDP-1,2-diisohexadecanoylglycerol → CMP + Diisohexadecanoylphosphatidylglycerophosphate  (cytosol)

121. (S)-2-Aceto-2-hydroxybutanoate pyruvate-lyase (carboxylating) (rxn03194), EC 2.2.1.6
   2-Oxobutyrate + 2-Hydroxyethyl-ThPP → TPP + 2-Aceto-2-hydroxybutanoate  (cytosol)

122. D-xylulose-5-phosphate:thiamin diphosphate (rxn04676), EC 2.2.1.1, 2.2.1.3
   TPP + D-Xylulose5-phosphate ⇌ Glyceraldehyde3-phosphate + 2-(1,2-Dihydroxyethyl)-TPP  (cytosol)

123. D-Sedoheptulose-7-phosphate:thiamin diphosphate (rxn04678), EC 2.2.1.1
   TPP + Sedoheptulose7-phosphate ⇌ ribose-5-phosphate + 2-(1,2-Dihydroxyethyl)-TPP  (cytosol)

124. thiamin diphosphatase, extracellular (rxn09632), EC 3.1.3.2
   2 H2O + TPP → 2 Phosphate + 2 H+ + Thiamin  (cytosol)

125. Acetyl-CoA:glycine C-acetyltransferase (rxn00273), EC 2.3.1.29
   CoA + 2-Amino-acetoacetate → Acetyl-CoA + Glycine  (cytosol)

126. thiazole phosphate synthesis (xylulose 5-phosphate), yeast-specific (rxn09631)
   Glycine + H+ + L-Cysteine + D-Xylulose5-phosphate + O-Acetyl-L-homoserine → 3 H2O + CO2 + NH3 + Pyruvate + Acetate + GABA + 4-Methyl-5--2-phosphoethyl-thiazole  (cytosol)

127. O-Acetylhomoserine succinate-lyase (adding cysteine) (rxn03382), EC 2.5.1.48
   Selenocysteine + O-Acetylhomoserine ⇌ Acetate + H+ + Selenocystathionine  (cytosol)

128. Selenocystathionine Lysteine-lyase (deaminating) (rxn03374), EC 4.4.1.1
   H2O + Selenocystathionine ⇌ NH3 + 2-Oxobutyrate + Selenocysteine  (cytosol)

129. acetyl-phosphate ammonia:thioredoxin disulfide (rxn11676), EC 1.21.4.2
   Phosphate + Glycine + 2 H+ + trdrd → H2O + NH3 + Acetylphosphate + trdox  (cytosol)

130. acetyl-phosphate methylamine:thioredoxin disulfide (rxn11677), EC 1.21.4.3
   H2O + Methanamine + Acetylphosphate + trdox ⇌ Phosphate + 2 H+ + Sarcosine + trdrd  (cytosol)

131. cysteine synthase (Thiosulfate) (rxn05733), EC 4.2.99.8, 2.5.1.47, 2.5.1.49
   H2S2O3 + O-Acetyl-L-serine + trdrd → Acetate + Sulfite + L-Cysteine + trdox  (cytosol)

132. O-Succinyl-L-homoserine succinate-lyase (adding cysteine) (rxn01816), EC 2.5.1.48, 4.2.99.9
   Succinate + Cystathionine ⇌ L-Cysteine + O-Succinyl-L-homoserine  (cytosol)

133. 2'-Deoxyribonucleoside diphosphate:oxidized-thioredoxin (rxn06641), EC 1.17.4.1
   trdrd + Ribonucleoside diphosphate → H2O + 2'-Deoxyribonucleoside diphosphate + trdox  (cytosol)

134. 2'-Deoxyribonucleoside triphosphate:oxydized-thioredoxin (rxn06648), EC 1.17.4.2
   Ribonucleoside triphosphate + trdrd → H2O + 2'-Deoxyribonucleoside triphosphate + trdox  (cytosol)

135. acetyl-phosphate trimethylamine:thioredoxin disulfide (rxn11678), EC 1.21.4.4
   Phosphate + 2 H+ + BET + trdrd → H2O + Acetylphosphate + (CH3)3N + trdox  (cytosol)

136. ATP:D-fructose 6-phosphotransferase (rxn00547), EC 2.7.1.1, 2.7.1.4
   ATP + D-Fructose → ADP + D-fructose-6-phosphate  (cytosol)

137. Pyrophosphate:D-fructose-6-phosphate 1-phosphotransferase (rxn00551), EC 2.7.1.90
   PPi + D-fructose-6-phosphate → Phosphate + H+ + D-fructose-1,6-bisphosphate  (cytosol)

138. D-Glucose-6-phosphate ketol-isomerase (rxn00558), EC 5.3.1.9
   D-glucose-6-phosphate ⇌ D-fructose-6-phosphate  (cytosol)

139. D-Mannose-6-phosphate ketol-isomerase (rxn00559), EC 5.3.1.8
   D-mannose-6-phosphate ⇌ D-fructose-6-phosphate  (cytosol)

140. ADP:D-fructose-6-phosphate 1-phosphotransferase (rxn04043), EC 2.7.1.146
   ADP + D-fructose-6-phosphate → AMP + D-fructose-1,6-bisphosphate  (cytosol)

141. trans-1,2-dihydrobenzene-1,2-diol:NADP+ oxidoreductase (rxn00585), EC 1.3.1.20
   NADP + trans-1,2-Dihydrobenzene-1,2-diol → NADPH + H+ + Catechol  (cytosol)

142. Glycerophosphodiester glycerophosphohydrolase (rxn00622), EC 3.1.4.46
   H2O + Glycerophosphodiester → Alcohol + Glycerol-3-phosphate  (cytosol)

143. thiol-containing-reductant:hydroperoxide oxidoreductase (rxn12013), EC 1.11.1.15
   H2O + Alcohol + R-S-S-R → 2 RSH + ROOH  (cytosol)

144. thiol-containing-reductant:hydroperoxide oxidoreductase (rxn07199), EC 1.11.1.15
   2 RSH + ROOH ⇌ H2O + ROH + R-S-S-R  (cytosol)

145. G3POA_BS (rxn05269), EC 2.3.1.15
   Glycerol-3-phosphate + 0.1 Palmitoyl-CoA + 0.03 strcoa + 0.03 Myristoyl-CoA + 0.07 fa11coa + 0.17 fa12coa + 0.01 fa1coa + 0.2 fa3coa + 0.34 fa4coa + 0.05 fa6coa ⇌ CoA + 0.01 1ag3p_BS  (cytosol)

146. glycerol-3-phosphate O-acyltransferase (rxn10410), EC 2.3.1.15
   Glycerol-3-phosphate + 0.1 Palmitoyl-CoA + 0.03 strcoa + 0.03 Myristoyl-CoA + 0.07 Iso-C17:0 CoA + 0.17 Anteiso-C17:0 CoA + 0.01 Iso-C14:0 CoA + 0.2 Iso-C15:0 CoA + 0.34 Anteiso-C15:0 CoA + 0.05 Iso-C16:0 CoA ⇌ CoA + 0.01 1ag3p_BS  (cytosol)

147. glycerol-3-phosphate acyltransferase (C12:0) (rxn08546), EC 2.3.1.15
   Glycerol-3-phosphate + Dodecanoyl-ACP → ACP + 1-dodecanoyl-sn-glycerol 3-phosphate  (cytosol)

148. tetradecanoyl-ACP:[acyl-carrier-protein] transferase (rxn05457), EC 2.3.1.1
   CoA + Myristoyl-ACP ⇌ Myristoyl-CoA + ACP  (cytosol)

149. myristoyl-glycerol-3-phosphate O-acyltransferase (rxn10203), EC 2.3.1.15
   Glycerol-3-phosphate + Myristoyl-CoA → CoA + 1-tetradecanoyl-sn-glycerol 3-phosphate  (cytosol)

150. 1-tetradecanoyl-sn-glycerol 3-phosphate O-acyltransferase (n-C14:0) (rxn08084), EC 2.3.1.51
   Myristoyl-ACP + 1-tetradecanoyl-sn-glycerol 3-phosphate → ACP + 1,2-ditetradecanoyl-sn-glycerol 3-phosphate  (cytosol)

151. 1-tetradec-7-enoyl-sn-glycerol 3-phosphate O-acyltransferase (n-C14:1) (rxn08085), EC 2.3.1.51
   Tetradecenoyl-ACP + 1-tetradec-7-enoyl-sn-glycerol 3-phosphate ⇌ ACP + 1,2-ditetradec-7-enoyl-sn-glycerol 3-phosphate  (cytosol)